Opt83332_1_SEED_model, Mycobacterium Tuberculosis H37Rv (wbryant/incognito): Histidine metabolism
Organism: Mycobacterium tuberculosis H37Rv
11 reactions and 13 genes.
The model file names no subsystems; reactions are grouped by the subsystem or pathway that their identifiers have in BiGG, VMH, KEGG or MetaCyc, so a group may be only a fragment of its pathway.

reaction | equation | compartment | EC | gene rule | PMID
rxn02160: L-Histidinol-phosphate phosphohydrolase | H2O + L-histidinol-phosphate -> L-Histidinol + H+ + Phosphate | cytosol | 3.1.3.15 | Rv3137 | -
rxn02159: L-Histidinol:NAD+ oxidoreductase | L-Histidinol + NAD <-> L-Histidinal + H+ + NADH | cytosol | 1.1.1.23 | hisD | -
rxn00863: L-Histidinal:NAD+ oxidoreductase | L-Histidinal + H2O + NAD <-> 2 H+ + L-Histidine + NADH | cytosol | 1.1.1.23 | hisD | -
rxn02320: 5-Amino-2-oxopentanoate:2-oxoglutarate aminotransferase | L-histidinol-phosphate + 2-Oxoglutarate <-> imidazole acetol-phosphate + L-Glutamate | cytosol | 2.6.1.9 | hisC1 | -
rxn00789: 1-(5-Phospho-D-ribosyl)-ATP:pyrophosphate phosphoribosyl-transferase | ATP + PRPP -> PPi + Phosphoribosyl-ATP | cytosol | 2.4.2.17 | hisG | -
rxn02834: Phosphoribosyl-ATP pyrophosphohydrolase | H2O + Phosphoribosyl-ATP -> Phosphoribosyl-AMP + PPi | cytosol | 3.6.1.31 | hisI and hisE | -
rxn02835: 1-(5-phospho-D-ribosyl)-AMP 1,6-hydrolase | H2O + Phosphoribosyl-AMP <-> phosphoribosylformiminoaicar-phosphate | cytosol | 3.5.4.19 | hisI and hisE | -
rxn03175: N-(5'-Phospho-D-ribosylformimino)-5-amino-1- | phosphoribosylformiminoaicar-phosphate <-> phosphoribulosylformimino-AICAR-phosphate | cytosol | 5.3.1.16 | hisA | -
rxn03135: Imidazole-glycerol-3-phosphate synthase | phosphoribulosylformimino-AICAR-phosphate + L-Glutamine -> H+ + AICAR + L-Glutamate + D-erythro-imidazol-glycerol-phosphate | cytosol | 2.4.2.-, 4.1.3.-, 4.3.2.10 | hisH and hisF | -
rxn02473: D-erythro-1-(Imidazol-4-yl)glycerol 3-phosphate hydro-lyase | D-erythro-imidazol-glycerol-phosphate -> imidazole acetol-phosphate + H2O | cytosol | 4.2.1.19 | hisB | -
rxn02853: Imidazole acetaldehyde:NAD+ oxidoreductase | Imidazole acetaldehyde + H2O + NAD <-> 2 H+ + NADH + 4-Imidazoleacetate | cytosol | 1.2.1.3 | Rv0147 or Rv0458 or aldA | -